# Cardiolipin Biosynthesis CL(15:0/i-18:0/i-20:0/21:0) (SMP0205412)

Organism: Homo sapiens
Category: Metabolite Pathway / Metabolic

## Summary
Cardiolipin (CL) is an important component of the inner mitochondrial membrane where it constitutes about 20% of the total lipid composition. It is essential for the optimal function of numerous enzymes that are involved in mitochondrial energy metabolism (Wikipedia). Cardiolipin biosynthesis occurs mainly in the mitochondria, but there also exists an alternative synthesis route for CDP-diacylglycerol that takes place in the endoplasmic reticulum. This second route may supplement this pathway. All membrane-localized enzymes are coloured dark green in the image. First, dihydroxyacetone phosphate (or glycerone phosphate) from glycolysis is used by the cytosolic enzyme glycerol-3-phosphate dehydrogenase [NAD(+)] to synthesize sn-glycerol 3-phosphate. Second, the mitochondrial outer membrane enzyme glycerol-3-phosphate acyltransferase esterifies an acyl-group to the sn-1 position of sn-glycerol 3-phosphate to form 1-acyl-sn-glycerol 3-phosphate (lysophosphatidic acid or LPA). Third, the enzyme 1-acyl-sn-glycerol-3-phosphate acyltransferase converts LPA into phosphatidic acid (PA or 1,2-diacyl-sn-glycerol 3-phosphate) by esterifying an acyl-group to the sn-2 position of the glycerol backbone. PA is then transferred to the inner mitochondrial membrane to continue cardiolipin synthesis. Fourth, magnesium-dependent phosphatidate cytidylyltransferase catalyzes the conversion of PA into CDP-diacylglycerol. Fifth, CDP-diacylglycerol--glycerol-3-phosphate 3-phosphatidyltransferase synthesizes phosphatidylglycerophosphate (PGP). Sixth, phosphatidylglycerophosphatase and protein-tyrosine phosphatase dephosphorylates PGP to form phosphatidylglycerol (PG). Last, cardiolipin synthase catalyzes the synthesis of cardiolipin by transferring a phosphatidyl group from a second CDP-diacylglycerol to PG. It requires a divalent metal cation cofactor.

## References
PMID 16678169, PMID 21173190, PMID 22409430, PMID 16460752, PMID 24549054, PMID 7772607, PMID 14702039, PMID 17974005